# De Novo Triacylglycerol Biosynthesis TG(i-22:0/a-15:0/14:0) (SMP0149040)

Organism: Mus musculus
Category: Metabolite Pathway / Metabolic

## Summary
A triglyceride (TG, triacylglycerol, TAG, or triacylglyceride) is an ester derived from glycerol and three fatty acids. Triglycerides are the main constituents of body fat in humans and other animals, as well as vegetable fat. They are also present in the blood to enable the bidirectional transference of adipose fat and blood glucose from the liver, and are a major component of human skin oils. (Wikipedia) De novo biosynthesis of triglycerides is also known as the phosphatidic acid pathway, and it is mainly associated with the liver and adipose tissue. All membrane-localized enzymes are coloured dark green in the image. First, dihydroxyacetone phosphate (or glycerone phosphate) from glycolysis is used by the cytosolic enzyme glycerol-3-phosphate dehydrogenase [NAD(+)] to synthesize sn-glycerol 3-phosphate. Second, the mitochondrial outer membrane enzyme glycerol-3-phosphate acyltransferase esterifies an acyl-group to the sn-1 position of sn-glycerol 3-phosphate to form 1-acyl-sn-glycerol 3-phosphate (lysophosphatidic acid or LPA). The next three steps are localized to the endoplasmic reticulum membrane. The enzyme 1-acyl-sn-glycerol-3-phosphate acyltransferase converts LPA into phosphatidic acid (1,2-diacyl-sn-glycerol 3-phosphate) by esterifying an acyl-group to the sn-2 position of the glycerol backbone. Next, magnesium-dependent phosphatidate phosphatase catalyzes the conversion of phosphatidic acid into diacylglycerol. Last, the enzyme diacylglycerol O-acyltransferase synthesizes triacylglycerol from diacylglycerol and a fatty acyl-CoA.

## Reactions among these elements
1. Dihydroxyacetone phosphate + NADH => Glycerol 3-phosphate + NAD; catalysed by Glycerol-3-phosphate dehydrogenase [NAD(+)], cytoplasmic (Gpd1)
2. Isodocosanoyl-CoA + Glycerol 3-phosphate => Coenzyme A + LysoPA(i-22:0/0:0); catalysed by Glycerol-3-phosphate acyltransferase (Gpam)
3. LysoPA(i-22:0/0:0) + Anteisopentadecanoyl-CoA => Coenzyme A + PA(i-22:0/a-15:0); catalysed by 1-Acyl-sn-glycerol-3-phosphate acyltransferase (Agpat2)
4. PA(i-22:0/a-15:0) + Water => DG(i-22:0/a-15:0/0:0) + Phosphate; catalysed by Phosphatidate phosphatase (Lpin1)
5. DG(i-22:0/a-15:0/0:0) + Tetradecanoyl-CoA  => TG(i-22:0/a-15:0/14:0) + Coenzyme A; catalysed by Diacylglycerol O-acyltransferase

## Proteins
Glycerol-3-phosphate dehydrogenase [NAD(+)], cytoplasmic (Gpd1, P13707)

## Metabolites
Anteisopentadecanoyl-CoA; Coenzyme A; DG(i-22:0/a-15:0/0:0); Dihydroxyacetone phosphate; Glycerol 3-phosphate; Hydrogen Ion; Isodocosanoyl-CoA; LysoPA(i-22:0/0:0); NAD; NADH; PA(i-22:0/a-15:0); Phosphate; Tetradecanoyl-CoA ; TG(i-22:0/a-15:0/14:0); Water

## References
PMID 3027100, PMID 3755721, PMID 3015943, PMID 1721057, PMID 16682971, PMID 16141072, PMID 9299423, PMID 14656967, PMID 15367102, PMID 11792863, PMID 11138012, PMID 9789033